One subsystem of ST32115_grampos_2022gapclosed (jeremymchacon/comets_protocols), a genome-scale metabolic model of an organism or community that the file does not name: 7 reactions and 5 genes.
The model file names no subsystems; reactions are grouped by the subsystem or pathway that their identifiers have in BiGG, VMH, KEGG or MetaCyc, so a group may be only a fragment of its pathway.

reaction | equation | compartment | EC | gene rule | PMID
3  nucleotidase  3  AMP | H2O + 3'-AMP -> Adenosine + Phosphate | cytosol | 3.1.3.6 | ST2845486833 | -
3  nucleotidase  3  UMP | H2O + 3'-UMP -> Phosphate + Uridine | cytosol | 3.1.3.6 | ST2845486833 | -
3  nucleotidase  3  cMP | H2O + 3'-cmp -> Cytidine + Phosphate | cytosol | 3.1.3.6 | ST2845486833 | -
3  nucleotidase  guanosine 3  phosphate | H2O + 3'-GMP -> Guanosine + Phosphate | cytosol | 3.1.3.6 | ST2845486833 | -
Deoxycytidine kinase | ATP + Deoxycytidine -> ADP + DCMP + H+ | cytosol | 2.7.1.145, 2.7.1.213, 2.7.1.74 | ST2845485620 | -
Phosphoribosylformylglycinamidine synthase | ATP + N2-Formyl-N1-(5-phospho-D-ribosyl)glycinamide + L-Glutamine + H2O -> ADP + 2-(Formamido)-N1-(5-phospho-D-ribosyl)acetamidine + L-Glutamate + 2 H+ + Phosphate | cytosol | 6.3.5.3 | ST2845482402 | -
Uricase | 2 H2O + O2 + Urate -> Allantoin + CO2 + Hydrogen peroxide | cytosol | 1.7.3.3 | G_ST2845484820 and ST2845488079 | -

Genes: ST2845486833, ST2845485620, ST2845482402, G_ST2845484820, ST2845488079

Subsystem: Nucleotides and nucleic acids